L_lactis_310 (DriesClose/Validation-PaRMMoSaHN): 4-amino-2-methyl-5-diphosphomethylpyrimidine biosynthesis II
Organism: an organism or community that the file does not name
4 reactions and 2 genes.

reaction | equation | compartment | EC | gene rule | PMID
ATP:pyridoxal 5'-phosphotransferase | ATP + Pyridoxal => H+ + ADP + Pyridoxal phosphate | cytosol | 2.7.1.35 | MAHDIM_02825 | -
ATP:pyridoxine 5'-phosphotransferase | ATP + Pyridoxol => H+ + ADP + Pyridoxine phosphate | cytosol | 2.7.1.35 | MAHDIM_02825 | -
ATP:pyridoxal 5'-phosphotransferase | ATP + PM => H+ + ADP + Pyridoxamine phosphate | cytosol | 2.7.1.35 | MAHDIM_02825 | -
ATP:4-amino-2-methyl-5-phosphomethylpyrimidine phosphotransferase | H+ + ATP + 4-Amino-5-phosphomethyl-2-methylpyrimidine <=> ADP + 4-Amino-2-methyl-5-diphosphomethylpyrimidine | cytosol | 2.7.4.7 | MAHDIM_07210 | -